Lactobacillus crispatus strain VMC1 (Tjmoutinho/Lactobacillus): Purine metabolism
Organism: Lactobacillus crispatus
36 reactions and 29 genes.
The model file names no subsystems; reactions are grouped by the subsystem or pathway that their identifiers have in BiGG, VMH, KEGG or MetaCyc, so a group may be only a fragment of its pathway.

reaction | equation | compartment | EC | gene rule | PMID
ATP phosphohydrolase (protein-secreting) | H2O + ATP => ADP + Phosphate + H+ | cytosol | 3.6.1.15, 3.6.1.3, 3.6.1.5 | 47770__SBML_DOTSBML_DOT__peg.523 | -
guanosine-3',5'-bis(diphosphate) 3'-diphosphohydrolase | H2O + Guanosine 3',5'-bis(diphosphate) => PPi + GDP | cytosol | 3.1.7.2 | 47770__SBML_DOTSBML_DOT__peg.1966 | -
ATP:AMP phosphotransferase | ATP + AMP + H+ <=> 2 ADP | cytosol | 2.7.4.3 | 47770__SBML_DOTSBML_DOT__peg.1131 | -
2'-Deoxyguanosine 5'-triphosphate:oxydized-thioredoxin 2'-oxidoreductase | GTP + trdrd => H2O + dGTP + trdox | cytosol | 1.17.4.2 | 47770__SBML_DOTSBML_DOT__peg.12 | -
ATP:deoxyguanosine 5'-phosphotransferase | ATP + Deoxyguanosine <=> ADP + H+ + dGMP | cytosol | 2.7.1.113 | ((47770__SBML_DOTSBML_DOT__peg.230 or 47770__SBML_DOTSBML_DOT__peg.231) and (47770__SBML_DOTSBML_DOT__peg.230 or 47770__SBML_DOTSBML_DOT__peg.231)) or (47770__SBML_DOTSBML_DOT__peg.230 or 47770__SBML_DOTSBML_DOT__peg.231) | -
ATP:(d)GMP phosphotransferase | ATP + H+ + dGMP <=> ADP + dGDP | cytosol | 2.7.4.12, 2.7.4.8 | 47770__SBML_DOTSBML_DOT__peg.1390 or 47770__SBML_DOTSBML_DOT__peg.1390 | -
Adenosine ribohydrolase | H2O + Adenosine <=> D-Ribose + Adenine | cytosol | 3.2.2.1, 3.2.2.7, 3.2.2.8 | 47770__SBML_DOTSBML_DOT__peg.681 | -
Xanthosine ribohydrolase | H2O + Xanthosine <=> D-Ribose + XAN | cytosol | 3.2.2.1, 3.2.2.8 | 47770__SBML_DOTSBML_DOT__peg.681 | -
Inosine ribohydrolase | H2O + Inosine <=> D-Ribose + HYXN | cytosol | 3.2.2.1, 3.2.2.2, 3.2.2.8 | 47770__SBML_DOTSBML_DOT__peg.681 | -
Guanosine ribohydrolase | H2O + Guanosine <=> D-Ribose + Guanine | cytosol | 3.2.2.1, 3.2.2.8 | 47770__SBML_DOTSBML_DOT__peg.681 | -
GMP:diphosphate 5-phospho-alpha-D-ribosyltransferase | PRPP + Guanine => PPi + H+ + GMP | cytosol | 2.4.2.22, 2.4.2.7, 2.4.2.8 | 47770__SBML_DOTSBML_DOT__peg.356 or 47770__SBML_DOTSBML_DOT__peg.65 | -
inosine-5'-phosphate:NADP+ oxidoreductase (aminating) | NADPH + 2 H+ + GMP => NADP + NH3 + IMP | cytosol | 1.6.6.8, 1.7.1.7 | 47770__SBML_DOTSBML_DOT__peg.1518 | -
IMP:L-aspartate ligase (GDP-forming) | GTP + L-Aspartate + IMP => Phosphate + GDP + 2 H+ + Adenylosuccinate | cytosol | 6.3.4.4 | 47770__SBML_DOTSBML_DOT__peg.1517 | -
N6-(1,2-dicarboxyethyl)AMP AMP-lyase (fumarate-forming) | Adenylosuccinate <=> AMP + Fumarate | cytosol | 4.3.2.2 | 47770__SBML_DOTSBML_DOT__peg.1516 or 47770__SBML_DOTSBML_DOT__peg.1516 | -
1-(5'-Phosphoribosyl)-5-amino-4-(N-succinocarboxamide)-imidazole AMP-lyase | SAICAR <=> H+ + Fumarate + AICAR | cytosol | 4.3.2.2 | 47770__SBML_DOTSBML_DOT__peg.1516 or 47770__SBML_DOTSBML_DOT__peg.1516 | -
IMP:NAD+ oxidoreductase | H2O + NAD + IMP <=> NADH + H+ + XMP | cytosol | 1.1.1.205 | 47770__SBML_DOTSBML_DOT__peg.196 | -
ATP:GMP phosphotransferase | ATP + H+ + GMP <=> ADP + GDP | cytosol | 2.7.4.8 | 47770__SBML_DOTSBML_DOT__peg.1390 or 47770__SBML_DOTSBML_DOT__peg.1390 | -
Guanine aminohydrolase | H2O + H+ + Guanine => NH3 + XAN | cytosol | 3.5.4.3 | 47770__SBML_DOTSBML_DOT__peg.1749 | -
XMP:pyrophosphate phosphoribosyltransferase | PRPP + XAN => PPi + H+ + XMP | cytosol | 2.4.2.22, 2.4.2.8 | (47770__SBML_DOTSBML_DOT__peg.356 or 47770__SBML_DOTSBML_DOT__peg.65) or 47770__SBML_DOTSBML_DOT__peg.885 | -
IMP:diphosphate phospho-D-ribosyltransferase | PRPP + HYXN => PPi + H+ + IMP | cytosol | 2.4.2.8 | 47770__SBML_DOTSBML_DOT__peg.356 or 47770__SBML_DOTSBML_DOT__peg.65 | -
AMP:diphosphate phospho-D-ribosyltransferase | PRPP + Adenine => PPi + AMP + H+ | cytosol | 2.4.2.7, 2.4.2.8 | 47770__SBML_DOTSBML_DOT__peg.106 | -
ADPribose ribophosphohydrolase | H2O + ADPribose => AMP + 2 H+ + ribose-5-phosphate | cytosol | 3.6.1.-, 3.6.1.13, 3.6.1.21 | 47770__SBML_DOTSBML_DOT__peg.1924 | -
ATP:deoxyadenosine 5'-phosphotransferase | ATP + Deoxyadenosine <=> ADP + H+ + dAMP | cytosol | 2.7.1.76 | (47770__SBML_DOTSBML_DOT__peg.230 or 47770__SBML_DOTSBML_DOT__peg.231) and (47770__SBML_DOTSBML_DOT__peg.230 or 47770__SBML_DOTSBML_DOT__peg.231) | -
ATP:dAMP phosphotransferase | ATP + H+ + dAMP <=> ADP + dADP | cytosol | 2.7.4.11, 2.7.4.3 | 47770__SBML_DOTSBML_DOT__peg.1131 | -
2'-Deoxyadenosine 5'-diphosphate:oxidized-thioredoxin 2'-oxidoreductase | ADP + trdrd => H2O + dADP + trdox | cytosol | 1.17.4.1 | (47770__SBML_DOTSBML_DOT__peg.2015 or 47770__SBML_DOTSBML_DOT__peg.2104) and (47770__SBML_DOTSBML_DOT__peg.2016 or 47770__SBML_DOTSBML_DOT__peg.2105) and 47770__SBML_DOTSBML_DOT__peg.2014 | -
ATP:GTP 3'-diphosphotransferase | ATP + GTP <=> AMP + 2 H+ + Guanosine 5'-triphosphate,3'-diphosphate | cytosol | 2.7.6.5 | 47770__SBML_DOTSBML_DOT__peg.1966 or (47770__SBML_DOTSBML_DOT__peg.1600 or 47770__SBML_DOTSBML_DOT__peg.557) | -
ATP diphosphate-lyase (cyclizing; 3',5'-cyclic-AMP-forming) | ATP => PPi + H+ + cAMP | cytosol | 4.6.1.1 | 47770__SBML_DOTSBML_DOT__peg.558 or 47770__SBML_DOTSBML_DOT__peg.558 | -
2',3'-Cyclic AMP 3'-nucleotidohydrolase | H2O + 2',3'-Cyclic AMP => H+ + 3'-AMP | cytosol | 3.1.4.16 | 47770__SBML_DOTSBML_DOT__peg.584 | -
2',3'-Cyclic GMP 3'-nucleotidohydrolase | H2O + 2',3'-Cyclic GMP => H+ + Gp | cytosol | 3.1.4.16 | 47770__SBML_DOTSBML_DOT__peg.584 | -
ATP:adenosine 5'-phosphotransferase | ATP + Adenosine <=> ADP + AMP + H+ | cytosol | 2.7.1.20, 2.7.1.74 | 47770__SBML_DOTSBML_DOT__peg.1240 | -
2'-Deoxyguanosine 5'-diphosphate:oxidized-thioredoxin 2'-oxidoreductase | GDP + trdrd => H2O + dGDP + trdox | cytosol | 1.17.4.1 | (47770__SBML_DOTSBML_DOT__peg.2015 or 47770__SBML_DOTSBML_DOT__peg.2104) and (47770__SBML_DOTSBML_DOT__peg.2016 or 47770__SBML_DOTSBML_DOT__peg.2105) and 47770__SBML_DOTSBML_DOT__peg.2014 | -
5-Hydroxyisourate amidohydrolase | H2O + 5-Hydroxyisourate => H+ + 5-Hydroxy-2-oxo-4-ureido-2,5-dihydro-1H-imidazole-5-carboxylate | cytosol | 3.5.2.17 | 47770__SBML_DOTSBML_DOT__peg.1302 | -
rxn04457 | 5-Hydroxy-2-oxo-4-ureido-2,5-dihydro-1H-imidazole-5-carboxylate => CO2 + (R)-Allantoin | cytosol | - | - | -
Deoxyadenosine aminohydrolase | H2O + H+ + Deoxyadenosine => NH3 + Deoxyinosine | cytosol | 3.5.4.4 | 47770__SBML_DOTSBML_DOT__peg.1749 | -
Adenosine aminohydrolase | H2O + H+ + Adenosine => NH3 + Inosine | cytosol | 3.5.4.4 | 47770__SBML_DOTSBML_DOT__peg.1749 | -
2'-Deoxyadenosine 5'-triphosphate:oxydized-thioredoxin 2'-oxidoreductase | ATP + trdrd => H2O + dATP + trdox | cytosol | 1.17.4.2 | 47770__SBML_DOTSBML_DOT__peg.12 | -